Cardiolipin Biosynthesis CL(16:0/20:4(5Z,8Z,11Z,14Z)/20:2(11Z,14Z)/18:1(9Z)) (SMP0207470)

Organism: Homo sapiens
Category: Metabolite Pathway / Metabolic

Description
Cardiolipin (CL) is an important component of the inner mitochondrial membrane where it constitutes about 20% of the total lipid composition. It is essential for the optimal function of numerous enzymes that are involved in mitochondrial energy metabolism (Wikipedia). Cardiolipin biosynthesis occurs mainly in the mitochondria, but there also exists an alternative synthesis route for CDP-diacylglycerol that takes place in the endoplasmic reticulum. This second route may supplement this pathway. All membrane-localized enzymes are coloured dark green in the image. First, dihydroxyacetone phosphate (or glycerone phosphate) from glycolysis is used by the cytosolic enzyme glycerol-3-phosphate dehydrogenase [NAD(+)] to synthesize sn-glycerol 3-phosphate. Second, the mitochondrial outer membrane enzyme glycerol-3-phosphate acyltransferase esterifies an acyl-group to the sn-1 position of sn-glycerol 3-phosphate to form 1-acyl-sn-glycerol 3-phosphate (lysophosphatidic acid or LPA). Third, the enzyme 1-acyl-sn-glycerol-3-phosphate acyltransferase converts LPA into phosphatidic acid (PA or 1,2-diacyl-sn-glycerol 3-phosphate) by esterifying an acyl-group to the sn-2 position of the glycerol backbone. PA is then transferred to the inner mitochondrial membrane to continue cardiolipin synthesis. Fourth, magnesium-dependent phosphatidate cytidylyltransferase catalyzes the conversion of PA into CDP-diacylglycerol. Fifth, CDP-diacylglycerol--glycerol-3-phosphate 3-phosphatidyltransferase synthesizes phosphatidylglycerophosphate (PGP). Sixth, phosphatidylglycerophosphatase and protein-tyrosine phosphatase dephosphorylates PGP to form phosphatidylglycerol (PG). Last, cardiolipin synthase catalyzes the synthesis of cardiolipin by transferring a phosphatidyl group from a second CDP-diacylglycerol to PG. It requires a divalent metal cation cofactor.

Reactions among these elements
1. Dihydroxyacetone phosphate + NADH => Glycerol 3-phosphate + NAD; catalyst: Glycerol-3-phosphate dehydrogenase [NAD(+)], cytoplasmic (GPD1)
2. LysoPA(16:0/0:0) + Arachidonyl-CoA => PA(16:0/20:4(5Z,8Z,11Z,14Z)) + Coenzyme A; catalyst: 1-Acyl-sn-glycerol-3-phosphate acyltransferase epsilon (AGPAT5)
3. Cytidine triphosphate + PA(16:0/20:4(5Z,8Z,11Z,14Z)) => Pyrophosphate + CDP-DG(16:0/20:4(5Z,8Z,11Z,14Z)); catalyst: Phosphatidate cytidylyltransferase 2 (CDS2)
4. CDP-DG(16:0/20:4(5Z,8Z,11Z,14Z)) + Glycerol 3-phosphate => PGP(16:0/20:4(5Z,8Z,11Z,14Z)) + Cytidine monophosphate; catalyst: CDP-diacylglycerol--glycerol-3-phosphate 3-phosphatidyltransferase, mitochondrial (PGS1)

Proteins
Glycerol-3-phosphate dehydrogenase [NAD(+)], cytoplasmic (GPD1, P21695); 1-Acyl-sn-glycerol-3-phosphate acyltransferase epsilon (AGPAT5, Q9NUQ2); Phosphatidate cytidylyltransferase 2 (CDS2, O95674); CDP-diacylglycerol--glycerol-3-phosphate 3-phosphatidyltransferase, mitochondrial (PGS1, Q32NB8); Phosphatidylglycerophosphatase and protein-tyrosine phosphatase 1 (PTPMT1, Q8WUK0); Cardiolipin synthase (CRLS1, Q9UJA2); Glycerol-3-phosphate acyltransferase

Genes in the diagram
GPAM

Metabolites
Arachidonyl-CoA; CDP-DG(16:0/20:4(5Z,8Z,11Z,14Z)); Coenzyme A; Cytidine monophosphate; Cytidine triphosphate; Dihydroxyacetone phosphate; Glycerol 3-phosphate; Hydrogen Ion; LysoPA(16:0/0:0); NAD; NADH; PA(16:0/20:4(5Z,8Z,11Z,14Z)); PG(16:0/16:0); PGP(16:0/20:4(5Z,8Z,11Z,14Z)); Phosphate; Pyrophosphate; Water

References
PMID 16678169, PMID 21173190, PMID 22409430, PMID 18238778, PMID 16460752, PMID 24549054, PMID 7772607, PMID 14702039, PMID 17974005